# Cardiolipin Biosynthesis CL(10:0/a-13:0/i-15:0/i-22:0) (SMP0601358)

Organism: Rattus norvegicus
Category: Metabolite Pathway / Metabolic
Propagated by homology from SMP0179496

## Summary
Cardiolipin (CL) is an important component of the inner mitochondrial membrane where it constitutes about 20% of the total lipid composition. It is essential for the optimal function of numerous enzymes that are involved in mitochondrial energy metabolism (Wikipedia). Cardiolipin biosynthesis occurs mainly in the mitochondria, but there also exists an alternative synthesis route for CDP-diacylglycerol that takes place in the endoplasmic reticulum. This second route may supplement this pathway. All membrane-localized enzymes are coloured dark green in the image. First, dihydroxyacetone phosphate (or glycerone phosphate) from glycolysis is used by the cytosolic enzyme glycerol-3-phosphate dehydrogenase [NAD(+)] to synthesize sn-glycerol 3-phosphate. Second, the mitochondrial outer membrane enzyme glycerol-3-phosphate acyltransferase esterifies an acyl-group to the sn-1 position of sn-glycerol 3-phosphate to form 1-acyl-sn-glycerol 3-phosphate (lysophosphatidic acid or LPA). Third, the enzyme 1-acyl-sn-glycerol-3-phosphate acyltransferase converts LPA into phosphatidic acid (PA or 1,2-diacyl-sn-glycerol 3-phosphate) by esterifying an acyl-group to the sn-2 position of the glycerol backbone. PA is then transferred to the inner mitochondrial membrane to continue cardiolipin synthesis. Fourth, magnesium-dependent phosphatidate cytidylyltransferase catalyzes the conversion of PA into CDP-diacylglycerol. Fifth, CDP-diacylglycerol--glycerol-3-phosphate 3-phosphatidyltransferase synthesizes phosphatidylglycerophosphate (PGP). Sixth, phosphatidylglycerophosphatase and protein-tyrosine phosphatase dephosphorylates PGP to form phosphatidylglycerol (PG). Last, cardiolipin synthase catalyzes the synthesis of cardiolipin by transferring a phosphatidyl group from a second CDP-diacylglycerol to PG. It requires a divalent metal cation cofactor.

## References
PMID 15057822, PMID 22673903, PMID 15489334, PMID 15632090